Nitrogen metabolism in Escherichia coli str. K-12 substr. MG1655
Subsystem of m9-EX_fru_e:10.0-deletion_CraContext_Model (extrevaro/e-merlin), a genome-scale metabolic model of Escherichia coli str. K-12 substr. MG1655. It holds 5 reactions and 8 genes.
The model file names no subsystems; reactions are grouped by the subsystem or pathway that their identifiers have in BiGG, VMH, KEGG or MetaCyc, so a group may be only a fragment of its pathway.

1. Allantoinase, EC 3.5.2.5
   Allantoin + H2O => Allantoate + H+  (cytosol)
   Genes: allB [b0512]

2. Carbamate kinase, EC 2.7.2.2
   ATP C10H12N5O13P3 + CO2 + Ammonium <=> ADP C10H12N5O10P2 + Carbamoyl phosphate + 2 H+  (cytosol)
   Genes: yahI [b0323] or ybcF [b0521] or yqeA [b2874]

3. Cyanate aminohydrolase, EC 4.2.1.104
   Cyanate + 3 H+ + Bicarbonate => 2 CO2 + Ammonium  (cytosol)
   Genes: cynS [b0340]

4. NADH:flavorubredoxin oxidoreductase, EC 1.7.1.14
   H+ + Nicotinamide adenine dinucleotide - reduced + 2 Nitric oxide => H2O + Nitrous oxide + Nicotinamide adenine dinucleotide  (cytosol)
   Genes: norV [b2710] and norW [b2711]

5. Ureidoglycolate hydrolase, EC 3.5.1.116, 3.5.3.19
   H2O + 2 H+ + (-)-Ureidoglycolate => CO2 + Glyoxylate + 2 Ammonium  (cytosol)
   Genes: allA [b0505]